AGORA2 Campylobacter jejuni subsp jejuni 2008 894: Thiamine metabolism
Organism: Campylobacter jejuni subsp jejuni 2008 894
10 reactions and 13 genes.

- 5-amino-1-(5-phospho-D-ribosyl)imidazole + H2O => 4-Amino-5-hydroxymethyl-2-methylpyrimidine + glycolaldehyde + 0.5 O2 + phosphate in the cytosol. 4-amino-5-hydroxymethyl-2-methylpyrimidine synthetase, encoded by CJE146_RS08310.
- 4-Amino-5-hydroxymethyl-2-methylpyrimidine + ATP => 4-Amino-2-methyl-5-phosphomethylpyrimidine + ADP + H+ in the cytosol. hydroxymethylpyrimidine kinase (ATP) (EC 2.7.1.49), encoded by CJE146_RS06485.
- 4-Amino-2-methyl-5-phosphomethylpyrimidine + ATP => 2-Methyl-4-amino-5-hydroxymethylpyrimidine diphosphate + ADP in the cytosol. phosphomethylpyrimidine kinase (EC 2.7.4.7), encoded by 889251.3.375_18.peg.
- 2-Methyl-4-amino-5-hydroxymethylpyrimidine diphosphate + 4-Methyl-5-(2-phosphoethyl)-thiazole + H+ => Diphosphate + Thiamin monophosphate in the cytosol. thiamine-phosphate diphosphorylase (EC 2.5.1.3), encoded by CJE146_RS06480.
- ATP + Thiamin monophosphate => ADP + Thiamine diphosphate in the cytosol. thiamine-phosphate kinase (EC 2.7.4.16), encoded by CJE146_RS01345 or WP_002893200.1.
- 2-Methyl-4-amino-5-hydroxymethylpyrimidine diphosphate + 4-Methyl-5-[2-(phosphonooxy)ethyl]-1,3-thiazole-2-carboxylate + 2 H+ <=> CO2 + Diphosphate + Thiamin monophosphate in the cytosol. Thiamine-phosphate diphosphorylase, encoded by 889251.3.376_5.peg.
- 5-amino-1-(5-phospho-D-ribosyl)imidazole + H2O + NAD+ => 4-Amino-2-methyl-5-phosphomethylpyrimidine + 2 Formate + 3 H+ + NADH in the cytosol. 4-amino-2-methyl-5-phosphomethylpyrimidine synthetase, no gene assigned.
- 5-amino-1-(5-phospho-D-ribosyl)imidazole + S-Adenosyl-L-methionine => 4-Amino-2-methyl-5-phosphomethylpyrimidine + carbon monoxide + 5-Deoxyadenosine + Formate + 2 H+ + L-methionine in the cytosol. 4-amino-2-methyl-5-phosphomethylpyrimidine synthetase, encoded by 889251.3.20_16.peg.
- 1-deoxy-D-xylulose 5-phosphate + Iminoglycine + Thiocarboxy-[ThiS protein] <=> 2-[(2R,5Z)-2-Carboxy-4-methylthiazol-5(2H)-ylidene]ethyl phosphate + 2 H2O + H+ + [ThiS protein] in the cytosol. Thiazole synthase, encoded by 889251.3.411.peg.
- ATP + L-cysteine + 1-deoxy-D-xylulose 5-phosphate + L-tyrosine => 4-Hydroxy-benzyl alcohol + 4-Methyl-5-(2-phosphoethyl)-thiazole + L-alanine + AMP + CO2 + H2O + H+ + Diphosphate in the cytosol. thiazole phosphate synthesis, encoded by CJE146_RS06320 and unknown gene and CJE146_RS06310 and CJE146_RS06315 and CJE146_RS04035 and unknown gene.

Genes: CJE146_RS08310, 889251.3.20_16.peg, 889251.3.411.peg, CJE146_RS06485, 889251.3.375_18.peg, CJE146_RS06320, CJE146_RS06310, CJE146_RS06315, CJE146_RS04035, CJE146_RS01345, WP_002893200.1, CJE146_RS06480, 889251.3.376_5.peg